One subsystem of 1018_or_mb1_mdr_rdr_dp_mb2_lib_bz_fix (JorgeAEP/JorgeEspejel_MasterThesis), a genome-scale metabolic model of an organism or community that the file does not name: 14 reactions and 18 genes.
The model file names no subsystems; reactions are grouped by the subsystem or pathway that their identifiers have in BiGG, VMH, KEGG or MetaCyc, so a group may be only a fragment of its pathway.

1. Glucose 6-phosphate dehydrogenase, EC 1.1.1.363, 1.1.1.49
   D-Glucose 6-phosphate + NADP+ <-> 6-phospho-D-glucono-1,5-lactone + H+ + NADPH  (cytosol)
   Genes: ALHEKM_05228

2. 6-phosphogluconolactonase, EC 3.1.1.31
   6-phospho-D-glucono-1,5-lactone + H2O -> 6-Phospho-D-gluconate + H+  (cytosol)
   Genes: ALHEKM_01257 or ALHEKM_04417

3. 6-phosphogluconate dehydratase, EC 4.2.1.12
   6-Phospho-D-gluconate -> 2-Dehydro-3-deoxy-D-gluconate 6-phosphate + H2O  (cytosol)
   Genes: ALHEKM_02542 or ALHEKM_03066

4. 2-dehydro-3-deoxy-phosphogluconate aldolase, EC 4.1.2.14, 4.1.2.55
   2-Dehydro-3-deoxy-D-gluconate 6-phosphate -> Glyceraldehyde 3-phosphate + Pyruvate  (cytosol)
   Genes: ALHEKM_02543

5. Transaldolase, EC 2.2.1.2
   Glyceraldehyde 3-phosphate + Sedoheptulose 7-phosphate <-> D-Erythrose 4-phosphate + D-Fructose 6-phosphate  (cytosol)
   Genes: ALHEKM_05225

6. Sedoheptulose 1,7-bisphosphate D-glyceraldehyde-3-phosphate-lyase, EC 4.1.2.13
   Sedoheptulose 1,7-bisphosphate <-> Dihydroxyacetone phosphate + D-Erythrose 4-phosphate  (cytosol)
   Genes: ALHEKM_06119

7. Transketolase, EC 2.2.1.1
   D-Erythrose 4-phosphate + D-Xylulose 5-phosphate <-> D-Fructose 6-phosphate + Glyceraldehyde 3-phosphate  (cytosol)
   Genes: ALHEKM_06477 or (ALHEKM_01013 and ALHEKM_01014)

8. Transketolase, EC 2.2.1.1
   Alpha-D-Ribose 5-phosphate + D-Xylulose 5-phosphate <-> Glyceraldehyde 3-phosphate + Sedoheptulose 7-phosphate  (cytosol)
   Genes: ALHEKM_06477 or (ALHEKM_01013 and ALHEKM_01014)

9. Phosphofructokinase (s7p), EC 2.7.1.11
   ATP + Sedoheptulose 7-phosphate -> ADP + H+ + Sedoheptulose 1,7-bisphosphate  (cytosol)
   Genes: ALHEKM_06015

10. Phosphogluconate dehydrogenase, EC 1.1.1.351, 1.1.1.44
   6-Phospho-D-gluconate + NADP+ -> CO2 + NADPH + D-Ribulose 5-phosphate  (cytosol)
   Genes: ALHEKM_06166

11. Ribulose 5-phosphate 3-epimerase, EC 5.1.3.1
   D-Ribulose 5-phosphate <-> D-Xylulose 5-phosphate  (cytosol)
   Genes: ALHEKM_03867 or ALHEKM_05930

12. Ribose-5-phosphate isomerase, EC 5.3.1.6
   Alpha-D-Ribose 5-phosphate <-> D-Ribulose 5-phosphate  (cytosol)
   Genes: ALHEKM_04098 or ALHEKM_04555

13. Glucose 6 phosphate isomerase, EC 5.1.3.15, 5.3.1.9
   D-Glucose 6-phosphate <-> Beta D glucose 6 phosphate  (cytosol)
   Genes: ALHEKM_05224

14. Beta-D-Glucose-6-phosphate NADP+ 1-oxoreductase, EC 1.1.1.363, 1.1.1.49
   Beta D glucose 6 phosphate + NADP+ -> 6-phospho-D-glucono-1,5-lactone + H+ + NADPH  (cytosol)
   Genes: ALHEKM_05228

Subsystem: Pentose phosphate pathway